Path2Models BMID000000141483: Histidine metabolism
Organism: Streptococcus pyogenes serotype M12 (strain MGAS2096)
8 reactions and 15 genes.
The model assigns no subsystems; reactions are grouped by the KEGG pathway of their KEGG reaction, so a group may be only a fragment of its pathway. Arrows are two-way because the pipeline did not curate directions.

1. 4-imidazolone-5-propanoate amidohydrolase (MNXR55662_i), EC 3.5.2.7
   H(+) + H2O + 4-Imidazolone-5-propanoate <-> H(+) + N-formimidoyl-L-glutamate(1-)  (intracellular)
   Genes: MGAS2096_Spy1803 or MetaCyc_GH2N_1881_MONOMER
   KEGG R02288

2. N-Formimino-L-glutamate formiminohydrolase (MNXR33152_i), EC 3.5.3.8
   H2O + N-formimidoyl-L-glutamate(1-) <-> formamide + L-glutamate  (intracellular)
   Genes: MGAS2096_Spy1811 or MGAS2096_Spy1805 or MetaCyc_GH2N_1889_MONOMER
   KEGG R02285

3. 5-Formiminotetrahydrofolate:L-glutamate N-formiminotransferase (MNXR32839_i), EC 2.1.2.5, 4.3.1.4
   L-glutamate + 5-formimidoyltetrahydrofolate(2-) <-> N-formimidoyl-L-glutamate(1-) + (6S)-5,6,7,8-tetrahydrofolate  (intracellular)
   Genes: MGAS2096_Spy1805 or MGAS2096_Spy1811 or MetaCyc_GH2N_1883_MONOMER
   KEGG R02287

4. 4,5-Dihydro-4-oxo-5-imidazolepropanoate hydro-lyase (MNXR56038_i), EC 4.2.1.49
   H(+) + 4-Imidazolone-5-propanoate <-> H(+) + H2O + trans-urocanate  (intracellular)
   Genes: MGAS2096_Spy1804 or MetaCyc_GH2N_1882_MONOMER
   KEGG R02914

5. L-histidine ammonia-lyase (urocanate-forming) (MNXR2963_i), EC 4.3.1.3
   NH4(+) + trans-urocanate <-> L-histidine zwitterion  (intracellular)
   Genes: MGAS2096_Spy1810 or MetaCyc_GH2N_1888_MONOMER
   KEGG R01168

6. S-adenosyl-L-methionine:L-histidine N-methyltransferase (MNXR790_i), EC 2.1.1.-
   H(+) + S-adenosyl-L-homocysteine + N(pros)-methyl-L-histidine <-> L-histidine zwitterion + S-adenosyl-L-methionine  (intracellular)
   Genes: MGAS2096_Spy0284 or MGAS2096_Spy1016 or MGAS2096_Spy1200 or MGAS2096_Spy1216 or MGAS2096_Spy1287
   KEGG R01159

7. R04282 (MNXR59621_i)
   H(+) + H2O + 4-Imidazolone-5-propanoate <-> H(+) + formyl-isoglutamine  (intracellular)
   KEGG R04282

8. R00270 (MNXR14553_i)
   H(+) + H2O + 4-oxoglutaramate <-> H(+) + NH4(+) + 2-oxoglutarate  (intracellular)
   KEGG R00270

Genes: MGAS2096_Spy1811, MGAS2096_Spy1805, MetaCyc_GH2N_1889_MONOMER, MetaCyc_GH2N_1883_MONOMER, MGAS2096_Spy1803, MetaCyc_GH2N_1881_MONOMER, MGAS2096_Spy1804, MetaCyc_GH2N_1882_MONOMER, MGAS2096_Spy1810, MetaCyc_GH2N_1888_MONOMER, MGAS2096_Spy0284, MGAS2096_Spy1016, MGAS2096_Spy1200, MGAS2096_Spy1216, MGAS2096_Spy1287